Galactose metabolism in Prevotella veroralis
Subsystem of 28137.14 (emmamglass/PATHGENN), a genome-scale metabolic model of Prevotella veroralis. It holds 19 reactions and 13 genes.
The model file names no subsystems; reactions are grouped by the subsystem or pathway that their identifiers have in BiGG, VMH, KEGG or MetaCyc, so a group may be only a fragment of its pathway.
Gene identifiers with a prefix, such as pmz:HMPREF0659_A6982, appear to be sequence matches in KEGG and can belong to other species.

1. Lactose galactohydrolase (rxn35560_c), EC 3.2.1.108
   beta-Lactose + H2O ⇌ beta D-Galactose + ALPHA-D-GLUCOSE  (cytosol)
   Genes: pmz:HMPREF0659_A6982 or pfus:ADJ77_01075 or lrs:PX52LOC_03356 or alus:STSP2_02529

2. Melibiose Galactohydrolase (rxn15139_c), EC 3.2.1.22
   Melibiose + H2O ⇌ alpha-D-Galactose + ALPHA-D-GLUCOSE  (cytosol)
   Genes: poc:NCTC13071_01506 or rdp:RD2015_1133 or pfus:ADJ77_07260

3. R06070 (rxn38342_c), EC 3.2.1.-, 3.2.1.22
   Melitose + H2O ⇌ Sucrose + alpha-D-Galactose  (cytosol)
   Genes: poc:NCTC13071_01506 or rdp:RD2015_1133 or pfus:ADJ77_07260

4. Sucrose Alpha-Glucohydrolase (rxn33488_c), EC 3.2.1.10, 3.2.1.20, 3.2.1.26
   H2O + Sucrose ⇌ D-Fructose + ALPHA-D-GLUCOSE  (cytosol)
   Genes: pje:CRM71_00525

5. Stachyose Fructohydrolase (rxn33560_c), EC 3.2.1.26
   H2O + Stachyose ⇌ D-Fructose + Manninotriose  (cytosol)
   Genes: pje:CRM71_00525

6. Raffinose Fructohydrolase (rxn31954_c), EC 3.2.1.26
   H2O + Melitose ⇌ D-Fructose + Melibiose  (cytosol)
   Genes: pje:CRM71_00525

7. Manninotriose Galactohydrolase (rxn34778_c), EC 3.2.1.22
   Manninotriose + H2O ⇌ Galactose + Melibiose  (cytosol)
   Genes: poc:NCTC13071_01506 or rdp:RD2015_1133 or pfus:ADJ77_07260

8. ATP:D-galactose 1-phosphotransferase (rxn34770_c), EC 2.7.1.6
   ATP + Galactose ⇌ D-Galactose 1-phosphate + ADP + H+  (cytosol)
   Genes: pfus:ADJ77_07865

9. Galactosylglycerol Galactohydrolase (rxn34772_c), EC 3.2.1.22
   Galactosylglycerol + H2O ⇌ Glycerol + Galactose  (cytosol)
   Genes: poc:NCTC13071_01506 or rdp:RD2015_1133 or pfus:ADJ77_07260

10. Melibiitol Galactohydrolase (rxn34777_c), EC 3.2.1.22
   Melibiitol + H2O ⇌ Sorbitol + Galactose  (cytosol)
   Genes: poc:NCTC13071_01506 or rdp:RD2015_1133 or pfus:ADJ77_07260

11. Epimelibiose Galactohydrolase (rxn34769_c), EC 3.2.1.22
   Epimelibiose + H2O ⇌ D-Mannose + Galactose  (cytosol)
   Genes: poc:NCTC13071_01506 or rdp:RD2015_1133 or pfus:ADJ77_07260

12. 3-O-Alpha-D-Galactosyl-1D-Myo-Inositol Galactohydrolase (rxn34779_c), EC 3.2.1.22
   Galactinol + H2O ⇌ L-Inositol + Galactose  (cytosol)
   Genes: poc:NCTC13071_01506 or rdp:RD2015_1133 or pfus:ADJ77_07260

13. R03634 (rxn38341_c), EC 3.2.1.22
   Stachyose + H2O ⇌ Melitose + alpha-D-Galactose  (cytosol)
   Genes: poc:NCTC13071_01506 or rdp:RD2015_1133 or pfus:ADJ77_07260

14. 4-epimerase (rxn38829_c), EC 5.1.3.2
   UDP-glucose ⇌ UDP-galactose  (cytosol)
   Genes: bvs:BARVI_07710 or pfus:ADJ77_09485

15. UDP-D-galactopyranose furanomutase (rxn00358_c), EC 5.4.99.9
   UDP-galactose ⇌ UDP-D-galacto-1,4-furanose  (cytosol)
   Genes: pfus:ADJ77_02755

16. CTP:D-Tagatose 6-phosphate 1-phosphotransferase (rxn32803_c), EC 2.7.1.11
   D-Tagatose 6-phosphate + CTP ⇌ D-Tagatose 1,6-biphosphate + H+ + CDP  (cytosol)
   Genes: pfus:ADJ77_11135

17. ITP:D-Tagatose 6-phosphate 1-phosphotransferase (rxn32571_c), EC 2.7.1.11
   ITP + D-Tagatose 6-phosphate ⇌ H+ + IDP + D-Tagatose 1,6-biphosphate  (cytosol)
   Genes: pfus:ADJ77_11135

18. UTP:D-Tagatose 6-phosphate 1-phosphotransferase (rxn32492_c), EC 2.7.1.11
   UTP + D-Tagatose 6-phosphate ⇌ UDP + H+ + D-Tagatose 1,6-biphosphate  (cytosol)
   Genes: pfus:ADJ77_11135

19. ATP:D-tagatose-6-phosphate 1-phosphotransferase (rxn33087_c), EC 2.7.1.11, 2.7.1.144, 2.7.1.56
   ATP + D-Tagatose 6-phosphate ⇌ ADP + H+ + D-Tagatose 1,6-biphosphate  (cytosol)
   Genes: pfus:ADJ77_11135

Genes: pmz:HMPREF0659_A6982, pfus:ADJ77_01075, lrs:PX52LOC_03356, alus:STSP2_02529, pfus:ADJ77_07865, poc:NCTC13071_01506, rdp:RD2015_1133, pfus:ADJ77_07260, bvs:BARVI_07710, pfus:ADJ77_09485, pje:CRM71_00525, pfus:ADJ77_11135, pfus:ADJ77_02755